bin36_IDBA_re-assembly_contigs.fa_assembly.RAST.mdl (vicru93/Community-scale-metabolic-modelling-in-AD): Ubiquinone and other terpenoid-quinone biosynthesis
Organism: an organism or community that the file does not name
11 reactions and 26 genes.
The model file names no subsystems; reactions are grouped by the subsystem or pathway that their identifiers have in BiGG, VMH, KEGG or MetaCyc, so a group may be only a fragment of its pathway.

- S-Adenosyl-L-methionine + 2-Octaprenyl-6-methoxy-1,4-benzoquinone → S-Adenosyl-homocysteine + H+ + 2-Octaprenyl-3-methyl-6-methoxy-1,4-benzoquinone in the cytosol. rxn03397_c0 (EC 2.1.1.201), encoded by bin36_IDBA_re-assembly_contigs.fa_assembly.RAST.CDS.878 and bin36_IDBA_re-assembly_contigs.fa_assembly.RAST.CDS.878_mRNA. Rhea 27775, 44755; KEGG R04990; MetaNetX MNXR105158.
- 2-Oxoglutarate + L-Tyrosine ⇌ L-Glutamate + p-hydroxyphenylpyruvate in the cytosol. L-Tyrosine:2-oxoglutarate aminotransferase (EC 2.6.1.5, 2.6.1.1, 2.6.1.9, 2.6.1.57), encoded by (bin36_IDBA_re-assembly_contigs.fa_assembly.RAST.CDS.558 and bin36_IDBA_re-assembly_contigs.fa_assembly.RAST.CDS.558_mRNA) or (bin36_IDBA_re-assembly_contigs.fa_assembly.RAST.CDS.410 and bin36_IDBA_re-assembly_contigs.fa_assembly.RAST.CDS.410_mRNA). Rhea 15096; KEGG R00734; MetaNetX MNXR105000.
- Chorismate ⇌ Isochorismate in the cytosol. Chorismate hydroxymutase (EC 5.4.99.6, 5.4.4.2), encoded by bin36_IDBA_re-assembly_contigs.fa_assembly.RAST.CDS.947 and bin36_IDBA_re-assembly_contigs.fa_assembly.RAST.CDS.947_mRNA. Rhea 18988; KEGG R01717; MetaNetX MNXR100784.
- 2-Oxoglutarate + H+ + Isochorismate → CO2 + 2-Succinyl-5-enolpyruvyl-6-hydroxy-3-cyclohexene-1-carboxylate in the cytosol. 2-succinyl-5-enolpyruvyl-6-hydroxy-3-cyclohexene-1-carboxylate synthase (EC 2.2.1.9), encoded by bin36_IDBA_re-assembly_contigs.fa_assembly.RAST.CDS.1418 and bin36_IDBA_re-assembly_contigs.fa_assembly.RAST.CDS.881 and bin36_IDBA_re-assembly_contigs.fa_assembly.RAST.CDS.881_mRNA and bin36_IDBA_re-assembly_contigs.fa_assembly.RAST.CDS.1418_mRNA. Rhea 25596, 25594; KEGG R08165; MetaNetX MNXR115179, MNXR104329.
- 2-Succinyl-5-enolpyruvyl-6-hydroxy-3-cyclohexene-1-carboxylate → Pyruvate + SHCHC in the cytosol. 2-succinyl-6-hydroxy-2,4-cyclohexadiene-1-carboxylate synthase (EC 4.2.99.20), no gene assigned. Rhea 25600, 25598; KEGG R08166; MetaNetX MNXR122756, MNXR111742.
- SHCHC → H2O + Succinylbenzoate in the cytosol. (1R,6R)-6-hydroxy-2-succinylcyclohexa-2,4-diene-1-carboxylate hydrolyase (2-succinylbenzoate-forming) (EC 4.2.1.113), encoded by bin36_IDBA_re-assembly_contigs.fa_assembly.RAST.CDS.1775 and bin36_IDBA_re-assembly_contigs.fa_assembly.RAST.CDS.1420 and bin36_IDBA_re-assembly_contigs.fa_assembly.RAST.CDS.1420_mRNA and bin36_IDBA_re-assembly_contigs.fa_assembly.RAST.CDS.1775_mRNA. Rhea 10197, 10199; KEGG R04031; MetaNetX MNXR108605.
- ATP + CoA + Succinylbenzoate → PPi + AMP + H+ + Succinylbenzoyl-CoA in the cytosol. O-Succinylbenzoate:CoA ligase (AMP-forming) (EC 6.2.1.26), encoded by bin36_IDBA_re-assembly_contigs.fa_assembly.RAST.CDS.54 and bin36_IDBA_re-assembly_contigs.fa_assembly.RAST.CDS.130 and bin36_IDBA_re-assembly_contigs.fa_assembly.RAST.CDS.130_mRNA and bin36_IDBA_re-assembly_contigs.fa_assembly.RAST.CDS.54_mRNA. Rhea 17010, 17012; KEGG R04030; MetaNetX MNXR142014, MNXR104612.
- H+ + Succinylbenzoyl-CoA → H2O + 1,4-Dihydroxy-2-naphthoyl-CoA in the cytosol. 4-(2-carboxyphenyl)-4-oxobutanoyl-CoA dehydratase (cyclizing) (EC 4.1.3.36), encoded by bin36_IDBA_re-assembly_contigs.fa_assembly.RAST.CDS.1422_mRNA and bin36_IDBA_re-assembly_contigs.fa_assembly.RAST.CDS.51_mRNA and bin36_IDBA_re-assembly_contigs.fa_assembly.RAST.CDS.1773_mRNA and bin36_IDBA_re-assembly_contigs.fa_assembly.RAST.CDS.1773 and bin36_IDBA_re-assembly_contigs.fa_assembly.RAST.CDS.1422 and bin36_IDBA_re-assembly_contigs.fa_assembly.RAST.CDS.51. Rhea 26563, 26565; KEGG R07263; MetaNetX MNXR110946, MNXR142124.
- 4-Hydroxybenzoate + Farnesylfarnesylgeraniol → 3-Octaprenyl-4-hydroxybenzoate + PPi + H+ in the cytosol. all-trans-octaprenyl-diphosphate:4-hydroxybenzoate 3-octaprenyltransferase (EC 2.5.1.39, 2.5.1.-), no gene assigned. Rhea 27785, 27783; KEGG R05615; MetaNetX MNXR100566.
- H+ + 3-Octaprenyl-4-hydroxybenzoate → CO2 + 2-Octaprenylphenol in the cytosol. 3-octaprenyl-4-hydroxybenzoate carboxy-lyase (EC 4.1.1.-), no gene assigned. Rhea 27779, 27781; KEGG R04986; MetaNetX MNXR102201.
- S-Adenosyl-L-methionine + 2-Octaprenyl-6-hydroxyphenol → S-Adenosyl-homocysteine + H+ + 2-Octaprenyl-6-methoxyphenol in the cytosol. S-adenosyl-L-methionine:3-(all-trans-octaprenyl)benzene-1,2-diol 2-O-methyltransferase (EC 2.1.1.222), no gene assigned. Rhea 27771, 27773; KEGG R04988; MetaNetX MNXR102170.

Genes: bin36_IDBA_re-assembly_contigs.fa_assembly.RAST.CDS.878, bin36_IDBA_re-assembly_contigs.fa_assembly.RAST.CDS.878_mRNA, bin36_IDBA_re-assembly_contigs.fa_assembly.RAST.CDS.558, bin36_IDBA_re-assembly_contigs.fa_assembly.RAST.CDS.558_mRNA, bin36_IDBA_re-assembly_contigs.fa_assembly.RAST.CDS.410, bin36_IDBA_re-assembly_contigs.fa_assembly.RAST.CDS.410_mRNA, bin36_IDBA_re-assembly_contigs.fa_assembly.RAST.CDS.1418, bin36_IDBA_re-assembly_contigs.fa_assembly.RAST.CDS.881, bin36_IDBA_re-assembly_contigs.fa_assembly.RAST.CDS.881_mRNA, bin36_IDBA_re-assembly_contigs.fa_assembly.RAST.CDS.1418_mRNA, bin36_IDBA_re-assembly_contigs.fa_assembly.RAST.CDS.1422_mRNA, bin36_IDBA_re-assembly_contigs.fa_assembly.RAST.CDS.51_mRNA, bin36_IDBA_re-assembly_contigs.fa_assembly.RAST.CDS.1773_mRNA, bin36_IDBA_re-assembly_contigs.fa_assembly.RAST.CDS.1773, bin36_IDBA_re-assembly_contigs.fa_assembly.RAST.CDS.1422, bin36_IDBA_re-assembly_contigs.fa_assembly.RAST.CDS.51, bin36_IDBA_re-assembly_contigs.fa_assembly.RAST.CDS.54, bin36_IDBA_re-assembly_contigs.fa_assembly.RAST.CDS.130, bin36_IDBA_re-assembly_contigs.fa_assembly.RAST.CDS.130_mRNA, bin36_IDBA_re-assembly_contigs.fa_assembly.RAST.CDS.54_mRNA, bin36_IDBA_re-assembly_contigs.fa_assembly.RAST.CDS.947, bin36_IDBA_re-assembly_contigs.fa_assembly.RAST.CDS.947_mRNA, bin36_IDBA_re-assembly_contigs.fa_assembly.RAST.CDS.1775, bin36_IDBA_re-assembly_contigs.fa_assembly.RAST.CDS.1420, bin36_IDBA_re-assembly_contigs.fa_assembly.RAST.CDS.1420_mRNA, bin36_IDBA_re-assembly_contigs.fa_assembly.RAST.CDS.1775_mRNA